lipid IVA biosynthesis (P. putida) in an organism or community that the file does not name
Subsystem of bin_027 (David-Lee86/min-com-choc), a genome-scale metabolic model of an organism or community that the file does not name. It holds 6 reactions and 10 genes.

1. RXN-20789
   UDP-N-acetyl-α-D-glucosamine + a (3R)-3-hydroxydecanoyl-[acp] -> UDP-3-O-[(3R)-3-hydroxydecanoyl]-N-acetyl-α-D-glucosamine + a soluble [acyl-carrier protein]  (cytosol)
   Genes: (bin_027_contig14_27240_27416_-) or (bin_027_contig14_27423_28031_-)

2. RXN-20788
   UDP-3-O-[(3R)-3-hydroxydecanoyl]-N-acetyl-α-D-glucosamine + H2O -> UDP-3-O-[(3R)-3-hydroxydecanoyl]-α-D-glucosamine + acetate  (cytosol)
   Genes: bin_027_contig14_101371_102261_-

3. RXN-20787
   a (3R)-3-hydroxydodecanoyl-[acp] + UDP-3-O-[(3R)-3-hydroxydecanoyl]-α-D-glucosamine -> UDP-2-N-[(3R)-3-hydroxydodecanoyl]-3-O-[(3R)-3-hydroxydecanoyl]-α-D-glucosamine + a soluble [acyl-carrier protein] + H+  (cytosol)
   Genes: bin_027_contig14_28654_29679_-

4. RXN-20786
   UDP-2-N-[(3R)-3-hydroxydodecanoyl]-3-O-[(3R)-3-hydroxydecanoyl]-α-D-glucosamine + H2O -> lipid X (P. putida) + UMP + 2 H+  (cytosol)
   Genes: bin_027_contig26_50468_51184_-

5. RXN-20785
   lipid X (P. putida) + UDP-2-N-[(3R)-3-hydroxydodecanoyl]-3-O-[(3R)-3-hydroxydecanoyl]-α-D-glucosamine -> lipid A disaccharide (P. putida) + UDP + H+  (cytosol)
   Genes: (bin_027_contig14_26946_27236_-) or (bin_027_contig14_26527_26676_-) or (bin_027_contig30_14829_15497_-)

6. RXN-20784
   lipid A disaccharide (P. putida) + ATP -> lipid IVA (P. putida) + ADP + H+  (cytosol)
   Genes: (bin_027_contig19_4679_5200_+) or (bin_027_contig19_4222_4557_+)

Genes: bin_027_contig19_4679_5200_+, bin_027_contig19_4222_4557_+, bin_027_contig14_28654_29679_-, bin_027_contig26_50468_51184_-, bin_027_contig14_27240_27416_-, bin_027_contig14_27423_28031_-, bin_027_contig14_26946_27236_-, bin_027_contig14_26527_26676_-, bin_027_contig30_14829_15497_-, bin_027_contig14_101371_102261_-